Dioxin degradation in Micrococcus luteus (strain ATCC 4698 / DSM 20030 / JCM 1464 / NBRC 3333 / NCIMB 9278 / NCTC 2665 / VKM Ac-2230)
Subsystem of Path2Models BMID000000140451, a genome-scale metabolic model of Micrococcus luteus (strain ATCC 4698 / DSM 20030 / JCM 1464 / NBRC 3333 / NCIMB 9278 / NCTC 2665 / VKM Ac-2230). It holds 7 reactions and 6 genes.
The model assigns no subsystems; reactions are grouped by the KEGG pathway of their KEGG reaction, so a group may be only a fragment of its pathway. Arrows are two-way because the pipeline did not curate directions.

1. biphenyl,NADH2:oxygen oxidoreductase (2,3-hydroxylating), EC 1.14.12.18
   H(+) + NADH(2-) + biphenyl + dioxygen ⇌ (1S,2R)-3-phenylcyclohexa-3,5-diene-1,2-diol + NAD(+)  (intracellular)
   Genes: Mlut_20060 or Mlut_20070
   KEGG R05263

2. biphenyl,NADH:oxygen oxidoreductase (2,3-hydroxylating), EC 1.14.12.18
   H(+) + biphenyl + dioxygen + NADPH ⇌ (1S,2R)-3-phenylcyclohexa-3,5-diene-1,2-diol + NADP(+)  (intracellular)
   Genes: Mlut_20060 or Mlut_20070
   KEGG R05264

3. R05262, EC 1.14.12.18
   H(+) + dioxygen + NADPH + 4-chlorobiphenyl ⇌ NADP(+) + (1S,2R)-3-(4-chlorophenyl)cyclohexa-3,5-diene-1,2-diol  (intracellular)
   Genes: Mlut_20060 or Mlut_20070
   KEGG R05262

4. biphenyl,NADH:oxygen oxidoreductase (2,3-hydroxylating), EC 1.14.12.18
   H(+) + NADH(2-) + dioxygen + 4-chlorobiphenyl ⇌ (1S,2R)-3-(4-chlorophenyl)cyclohexa-3,5-diene-1,2-diol + NAD(+)  (intracellular)
   Genes: Mlut_20060 or Mlut_20070
   KEGG R05261

5. acetaldehyde:NAD+ oxidoreductase (CoA-acetylating), EC 1.2.1.10
   H(+) + NADH(2-) + acetyl-CoA(4-) ⇌ CoA + acetaldehyde + NAD(+)  (intracellular)
   Genes: MetaCyc_GHH6_2026_MONOMER
   KEGG R00228

6. 4-Oxalocrotonate carboxy-lyase, EC 4.1.1.77
   H(+) + (3E)-2-oxohex-3-enedioate ⇌ CO(2) + 2-Hydroxy-2,4-pentadienoate  (intracellular)
   Genes: MetaCyc_GHH6_1999_MONOMER
   KEGG R02602

7. R02601, EC 4.2.1.-, 4.2.1.80
   H2O + 2-Hydroxy-2,4-pentadienoate ⇌ 4-hydroxy-2-oxopentanoate  (intracellular)
   Genes: MetaCyc_GHH6_394_MONOMER or MetaCyc_GHH6_861_MONOMER
   KEGG R02601

Genes: Mlut_20060, Mlut_20070, MetaCyc_GHH6_1999_MONOMER, MetaCyc_GHH6_2026_MONOMER, MetaCyc_GHH6_394_MONOMER, MetaCyc_GHH6_861_MONOMER